Lactobacillus reuteri MM4-1A (Tjmoutinho/Lactobacillus): Glycolysis / Gluconeogenesis
Organism: Limosilactobacillus reuteri MM4-1A
19 reactions and 29 genes.
The model file names no subsystems; reactions are grouped by the subsystem or pathway that their identifiers have in BiGG, VMH, KEGG or MetaCyc, so a group may be only a fragment of its pathway.

1. ITP:oxaloacetate carboxy-lyase (adding ITP; phosphoenolpyruvate-forming) (rxn00519_c), EC 4.1.1.32
   Oxaloacetate + ITP ⇌ CO2 + Phosphoenolpyruvate + IDP  (cytosol)
   Genes: 548485_._3_._peg_._1514

2. ATP:pyruvate 2-O-phosphotransferase (rxn00148_c), EC 2.7.1.40
   ATP + Pyruvate ⇌ ADP + Phosphoenolpyruvate + H+  (cytosol)
   Genes: 548485_._3_._peg_._1140

3. 2-phospho-D-glycerate hydro-lyase (phosphoenolpyruvate-forming) (rxn00459_c), EC 4.2.1.11
   2-Phospho-D-glycerate ⇌ H2O + Phosphoenolpyruvate  (cytosol)
   Genes: 548485_._3_._peg_._567

4. D-Glyceraldehyde-3-phosphate:NAD+ oxidoreductase(phosphorylating) (rxn00781_c), EC 1.2.1.12, 1.2.1.59
   NAD + Phosphate + Glyceraldehyde3-phosphate ⇌ NADH + H+ + 1,3-Bisphospho-D-glycerate  (cytosol)
   Genes: 548485_._3_._peg_._564

5. ATP:3-phospho-D-glycerate 1-phosphotransferase (rxn01100_c), EC 2.7.2.3
   ATP + 3-Phosphoglycerate ⇌ ADP + 1,3-Bisphospho-D-glycerate  (cytosol)
   Genes: 548485_._3_._peg_._565

6. 3-phospho-D-glycerate 1,2-phosphomutase (rxn01216_c), EC 5.4.2.1, 5.4.2.4
   H+ + 1,3-Bisphospho-D-glycerate ⇌ DPG  (cytosol)
   Genes: 548485_._3_._peg_._1655

7. GTP:oxaloacetate carboxy-lyase (adding GTP;phosphoenolpyruvate-forming) (rxn00305_c), EC 4.1.1.32
   Oxaloacetate + GTP → CO2 + GDP + Phosphoenolpyruvate  (cytosol)
   Genes: 548485_._3_._peg_._1514

8. (S)-Lactate:NAD+ oxidoreductase (rxn00499_c), EC 1.1.1.27
   NAD + L-Lactate ⇌ NADH + Pyruvate + H+  (cytosol)
   Genes: (548485_._3_._peg_._1106 or 548485_._3_._peg_._1249 or 548485_._3_._peg_._1380 or 548485_._3_._peg_._1595 or 548485_._3_._peg_._384 or 548485_._3_._peg_._869) or (548485_._3_._peg_._1106 or 548485_._3_._peg_._1249 or 548485_._3_._peg_._1380 or 548485_._3_._peg_._1595 or 548485_._3_._peg_._384 or 548485_._3_._peg_._869)

9. pyruvate:thiamin diphosphate acetaldehydetransferase (decarboxylating) (rxn00011_c), EC 1.2.4.1, 2.2.1.6, 4.1.1.1
   Pyruvate + TPP + H+ → CO2 + 2-Hydroxyethyl-ThPP  (cytosol)
   Genes: 548485_._3_._peg_._17 or (548485_._3_._peg_._1025 and 548485_._3_._peg_._1026)

10. 2-(alpha-Hydroxyethyl)thiamine diphosphate:lipoamide (rxn02342_c), EC 1.2.4.1
   Lipoamide + 2-Hydroxyethyl-ThPP ⇌ TPP + S-Acetyldihydrolipoamide  (cytosol)
   Genes: 548485_._3_._peg_._1025 and 548485_._3_._peg_._1026

11. acetyl-CoA:enzyme N6-(dihydrolipoyl)lysine S-acetyltransferase (rxn01871_c), EC 2.3.1.12
   Acetyl-CoA + Dihydrolipoamide ⇌ CoA + S-Acetyldihydrolipoamide  (cytosol)
   Genes: 548485_._3_._peg_._1027

12. D-glyceraldehyde-3-phosphate aldose-ketose-isomerase (rxn00747_c), EC 5.3.1.1
   Glyceraldehyde3-phosphate ⇌ Glycerone-phosphate  (cytosol)
   Genes: 548485_._3_._peg_._1356 or 548485_._3_._peg_._1421 or 548485_._3_._peg_._566

13. 2-Phospho-D-glycerate 2,3-phosphomutase (rxn01106_c), EC 5.4.2.1, 5.4.2.11, 5.4.2.12
   2-Phospho-D-glycerate ⇌ 3-Phosphoglycerate  (cytosol)
   Genes: 548485_._3_._peg_._1725 or 548485_._3_._peg_._3

14. Ethanol:NAD+ oxidoreductase (rxn00543_c), EC 1.1.1.1, 1.1.1.71
   NAD + Ethanol ⇌ NADH + H+ + Acetaldehyde  (cytosol)
   Genes: (548485_._3_._peg_._1694 or 548485_._3_._peg_._673 or 548485_._3_._peg_._730 or 548485_._3_._peg_._769) or (548485_._3_._peg_._1694 or 548485_._3_._peg_._673 or 548485_._3_._peg_._730 or 548485_._3_._peg_._769)

15. alpha-D-Glucose 1-phosphate 1,6-phosphomutase (rxn00704_c), EC 5.4.2.2, 5.4.2.5
   Glucose-1-phosphate ⇌ D-glucose-6-phosphate  (cytosol)
   Genes: 548485_._3_._peg_._285

16. alpha-D-Glucose 6-phosphate ketol-isomerase (rxn01977_c), EC 5.1.3.15, 5.3.1.9
   D-glucose-6-phosphate ⇌ beta-D-Glucose 6-phosphate  (cytosol)
   Genes: 548485_._3_._peg_._598

17. beta-D-Glucose 6-phosphate ketol-isomerase (rxn02380_c), EC 5.3.1.9
   beta-D-Glucose 6-phosphate ⇌ D-fructose-6-phosphate  (cytosol)
   Genes: 548485_._3_._peg_._598

18. ATP:beta-D-glucose 6-phosphotransferase (rxn01169_c), EC 2.7.1.1, 2.7.1.2
   ATP + beta-D-Glucose ⇌ ADP + H+ + beta-D-Glucose 6-phosphate  (cytosol)
   Genes: 548485_._3_._peg_._1480

19. D-glucose 1-epimerase (rxn01171_c), EC 5.1.3.3
   D-Glucose ⇌ beta-D-Glucose  (cytosol)
   Genes: 548485_._3_._peg_._726